One subsystem of iML976 (RamanLab/minRerouting), a genome-scale metabolic model of Escherichia coli str. K-12 substr. MG1655: 45 reactions and 34 genes.
The model file names no subsystems; reactions are grouped by the subsystem or pathway that their identifiers have in BiGG, VMH, KEGG or MetaCyc, so a group may be only a fragment of its pathway.

1. Arabinose modified core oligosaccharide lipid A transport via ABC system (periplasm to extracellular)
   4-Amino-4-deoxy-L-arabinose modified core oligosaccharide lipid A [periplasm] + ATP [cytosol] + H2O [cytosol] -> 4-Amino-4-deoxy-L-arabinose modified core oligosaccharide lipid A [extracellular space] + ADP [cytosol] + H+ [cytosol] + Phosphate [cytosol]
   Genes: lptG and lptF and lptC and lptB and lptA and lptD and lptE

2. Core oligosaccharide lipid A transport via ABC system (periplasm)
   ATP [cytosol] + Core oligosaccharide lipid A [cytosol] + H2O [cytosol] -> ADP [cytosol] + Core oligosaccharide lipid A [periplasm] + H+ [cytosol] + Phosphate [cytosol]
   Genes: msbA

3. Lipid A core kinase (periplasm)
   Core oligosaccharide lipid A + Undecaprenyl diphosphate -> Core oligosaccharide lipid A diphosphate + Undecaprenyl phosphate  (periplasm)
   Genes: lpxT

4. Core oligosaccharide lipid A diphosphate transport via ABC system (periplasm to extracellular)
   ATP [cytosol] + Core oligosaccharide lipid A diphosphate [periplasm] + H2O [cytosol] -> ADP [cytosol] + Core oligosaccharide lipid A diphosphate [extracellular space] + H+ [cytosol] + Phosphate [cytosol]
   Genes: lptG and lptF and lptC and lptB and lptA and lptD and lptE

5. Undecaprenyl phosphate transport (cytoplasm to periplasm)
   Undecaprenyl phosphate [periplasm] -> Undecaprenyl phosphate [cytosol]

6. Core oligosaccharide lipid A transport via ABC system (periplasm to extracellular)
   ATP [cytosol] + Core oligosaccharide lipid A [periplasm] + H2O [cytosol] -> ADP [cytosol] + Core oligosaccharide lipid A [extracellular space] + H+ [cytosol] + Phosphate [cytosol]
   Genes: lptE and lptA and lptG and lptB and lptC and lptD and lptF

7. Enterobacterial common antigen (x4) core oligosaccharide lipid A transport via ABC system (periplasm to extracellular)
   ATP [cytosol] + (enterobacterial common antigen)x4 core oligosaccharide lipid A [periplasm] + H2O [cytosol] -> ADP [cytosol] + (enterobacterial common antigen)x4 core oligosaccharide lipid A [extracellular space] + H+ [cytosol] + Phosphate [cytosol]
   Genes: lptG and lptF and lptC and lptB and lptA and lptD and lptE

8. Enterobacterial common antigen transferase (flippase, cytoplasm to periplasm)
   Undecaprenyl-diphospho N-acetylglucosamine-N-acetylmannosaminuronate-N-acetamido-4,6-dideoxy-D-galactose [cytosol] -> Undecaprenyl-diphospho N-acetylglucosamine-N-acetylmannosaminuronate-N-acetamido-4,6-dideoxy-D-galactose [periplasm]
   Genes: wzxE

9. Enterobacterial common antigen polymerase (periplasm)
   2 Undecaprenyl-diphospho N-acetylglucosamine-N-acetylmannosaminuronate-N-acetamido-4,6-dideoxy-D-galactose -> (enterobacterial common antigen)x2 undecaprenyl-diphosphate + H+ + Undecaprenyl diphosphate  (periplasm)
   Genes: wzzE and wzyE

10. Enterobacterial common antigen polymerase (periplasm)
   (enterobacterial common antigen)x2 undecaprenyl-diphosphate + Undecaprenyl-diphospho N-acetylglucosamine-N-acetylmannosaminuronate-N-acetamido-4,6-dideoxy-D-galactose -> (enterobacterial common antigen)x3 undecaprenyl-diphosphate + H+ + Undecaprenyl diphosphate  (periplasm)
   Genes: wzzE and wzyE

11. Enterobacterial common antigen polymerase (periplasm)
   (enterobacterial common antigen)x3 undecaprenyl-diphosphate + Undecaprenyl-diphospho N-acetylglucosamine-N-acetylmannosaminuronate-N-acetamido-4,6-dideoxy-D-galactose -> (enterobacterial common antigen)x4 undecaprenyl-diphosphate + H+ + Undecaprenyl diphosphate  (periplasm)
   Genes: wzzE and wzyE

12. Phosphoethanolamine lipid A transport via ABC system (periplasm to extracellular)
   ATP [cytosol] + Phosphoethanolamine KDO(2)-lipid (A) [periplasm] + H2O [cytosol] -> ADP [cytosol] + Phosphoethanolamine KDO(2)-lipid (A) [extracellular space] + H+ [cytosol] + Phosphate [cytosol]
   Genes: lptG and lptF and lptC and lptB and lptA and lptD and lptE

13. Glucosyltransferase I (LPS core synthesis)
   Inner core oligosaccharide lipid A (E coli) + UDPglucose -> Glucosyl-inner core oligosaccharide lipid A + H+ + UDP  (cytosol)
   Genes: waaG

14. D-glycero-D-manno-hepose 1-phosphate adenyltransferase, EC 2.7.7.70
   ATP + D-Glycero-D-manno-heptose 1-phosphate + H+ -> ADP-D-glycero-D-manno-heptose + Diphosphate  (cytosol)
   Genes: hldE

15. ADP-D-glycero-D-manno-heptose epimerase, EC 5.1.3.20
   ADP-D-glycero-D-manno-heptose -> ADP-L-glycero-D-manno-heptose  (cytosol)
   Genes: rfaD

16. Heptosyltransferase I (LPS core synthesis), EC 2.4
   ADP-L-glycero-D-manno-heptose + KDO(2)-lipid (A) -> ADP + H+ + Heptosyl-kdo2-lipidA  (cytosol)
   Genes: waaC

17. Heptosyltransferase II (LPS core synthesis), EC 2
   ADP-L-glycero-D-manno-heptose + Heptosyl-kdo2-lipidA -> ADP + H+ + Heptosyl-heptosyl-kdo2-lipidA  (cytosol)
   Genes: waaF

18. LPS heptose kinase I (LPS core synthesis)
   ATP + Heptosyl-heptosyl-kdo2-lipidA -> ADP + H+ + Phospho-heptosyl-heptosyl-kdo2-lipidA  (cytosol)
   Genes: waaP

19. KDO(2)-lipid IV A transport via ABC system (periplasm to extracellular)
   ATP [cytosol] + H2O [cytosol] + KDO(2)-lipid IV(A) [periplasm] -> ADP [cytosol] + H+ [cytosol] + KDO(2)-lipid IV(A) [extracellular space] + Phosphate [cytosol]
   Genes: lptG and lptF and lptC and lptB and lptA and lptD and lptE

20. 3-deoxy -D-manno-octulosonic -acid 8-phosphate synthase, EC 2.5.1.55
   D-Arabinose 5-phosphate + H2O + Phosphoenolpyruvate -> 3-Deoxy-D-manno-octulosonate 8-phosphate + Phosphate  (cytosol)
   Genes: kdsA

21. 3-deoxy-manno-octulosonate-8-phosphatase, EC 3.1.3.45
   H2O + 3-Deoxy-D-manno-octulosonate 8-phosphate -> 3-Deoxy-D-manno-2-octulosonate + Phosphate  (cytosol)
   Genes: kdsC

22. 3-deoxy-manno-octulosonate cytidylyltransferase, EC 2.7.7.38
   CTP + 3-Deoxy-D-manno-2-octulosonate -> CMP-3-deoxy-D-manno-octulosonate + Diphosphate  (cytosol)
   Genes: kdsB

23. 3-deoxy-D-manno-octulosonic acid transferase, EC 2.4.99.12
   CMP-3-deoxy-D-manno-octulosonate + 2,3,2'3'-Tetrakis(beta-hydroxymyristoyl)-D-glucosaminyl-1,6-beta-D-glucosamine 1,4'-bisphosphate -> CMP + H+ + KDO-lipid IV(A)  (cytosol)
   Genes: waaA

24. 3-deoxy-D-manno-octulosonic acid transferase, EC 2.4.99.13
   CMP-3-deoxy-D-manno-octulosonate + KDO-lipid IV(A) -> CMP + H+ + KDO(2)-lipid IV(A)  (cytosol)
   Genes: waaA

25. Endotoxin Synthesis (lauroyl transferase), EC 2.3.1.241
   Dodecanoyl-ACP (n-C12:0ACP) + KDO(2)-lipid IV(A) -> Acyl carrier protein + KDO(2)-lipid IV(A) with laurate  (cytosol)
   Genes: lpxL

26. Endotoxin Synthesis (myristoyl transferase), EC 2.3.1.243
   KDO(2)-lipid IV(A) with laurate + Myristoyl-ACP (n-C14:0ACP) -> Acyl carrier protein + KDO(2)-lipid (A)  (cytosol)
   Genes: lpxM

27. Lipid A transport via ABC system (periplasm)
   ATP [cytosol] + H2O [cytosol] + KDO(2)-lipid (A) [cytosol] -> ADP [cytosol] + H+ [cytosol] + KDO(2)-lipid (A) [periplasm] + Phosphate [cytosol]
   Genes: msbA

28. Lipid A transport via ABC system (periplasm to extracellular)
   ATP [cytosol] + H2O [cytosol] + KDO(2)-lipid (A) [periplasm] -> ADP [cytosol] + H+ [cytosol] + KDO(2)-lipid (A) [extracellular space] + Phosphate [cytosol]
   Genes: lptG and lptF and lptC and lptB and lptA and lptD and lptE

29. Endotoxin Synthesis (palmitoleoyl ACP)
   Cis-hexadec-9-enoyl-[acyl-carrier protein] (n-C16:1) + KDO(2)-lipid IV(A) -> Acyl carrier protein + KDO(2)-lipid IV(A) with palmitoleoyl  (cytosol)
   Genes: lpxP

30. Endotoxin Synthesis (myristoyl transferase)
   KDO(2)-lipid IV(A) with palmitoleoyl + Myristoyl-ACP (n-C14:0ACP) -> Acyl carrier protein + Cold adapted KDO(2)-lipid (A)  (cytosol)
   Genes: lpxM

31. Lipid (cold) A transport via ABC system (periplasm)
   ATP [cytosol] + H2O [cytosol] + Cold adapted KDO(2)-lipid (A) [cytosol] -> ADP [cytosol] + H+ [cytosol] + Cold adapted KDO(2)-lipid (A) [periplasm] + Phosphate [cytosol]
   Genes: msbA

32. Cold lipid A transport via ABC system (periplasm to extracellular)
   ATP [cytosol] + H2O [cytosol] + Cold adapted KDO(2)-lipid (A) [periplasm] -> ADP [cytosol] + H+ [cytosol] + Cold adapted KDO(2)-lipid (A) [extracellular space] + Phosphate [cytosol]
   Genes: lptG and lptF and lptC and lptB and lptA and lptD and lptE

33. O16 antigen (x4) core oligosaccharide lipid A transport via ABC system (periplasm to extracellular)
   ATP [cytosol] + H2O [cytosol] + (O16 antigen)x4 core oligosaccharide lipid A [periplasm] -> ADP [cytosol] + H+ [cytosol] + (O16 antigen)x4 core oligosaccharide lipid A [extracellular space] + Phosphate [cytosol]
   Genes: lptG and lptF and lptC and lptB and lptA and lptD and lptE

34. Rhamanosyl-N-acetylglucosamyl-undecaprenyl diphosphate O-acetyltransferase (LPS O16 antigen biosynthesis)
   Acetyl-CoA + Rhamanosyl-N-acetylglucosamyl-undecaprenyl diphosphate -> O-acetyl-rhamanosyl-N-acetylglucosamyl-undecaprenyl diphosphate + CoA  (cytosol)
   Genes: wbbJ

35. Glucosyltransferase II (LPS O16 antigen biosynthesis)
   Galactofuranosyl-glucosyl-O-acetyl-rhamanosyl-N-acetylglucosamyl-undecaprenyl diphosphate + UDPglucose -> H+ + O16 antigen undecaprenyl diphosphate + UDP  (cytosol)

36. Sedoheptulose 7-phosphate isomerase, EC 5.3.1.28
   Sedoheptulose 7-phosphate -> D-Glycero-D-manno-heptose 7-phosphate  (cytosol)
   Genes: gmhA

37. D-glycero-D-manno-heptose 7-phosphate kinase
   ATP + D-Glycero-D-manno-heptose 7-phosphate -> ADP + D-Glycero-D-manno-heptose 1,7-bisphosphate + H+  (cytosol)
   Genes: hldE

38. UDP-glucuronate C-4'' decarboxylase, EC 1.1.1.305
   NAD+ + UDP-D-glucuronate -> CO2 + NADH + UDP-4-keto-pyranose  (cytosol)
   Genes: arnA

39. UDP-3-O-acetylglucosamine deacetylase, EC 3.5.1.108
   H2O + UDP-3-O-(3-hydroxytetradecanoyl)-N-acetylglucosamine -> Acetate + UDP-3-O-(3-hydroxytetradecanoyl)-D-glucosamine  (cytosol)
   Genes: lpxC

40. UDP-3-O-(3-hydroxymyristoyl)glucosamine acyltransferase, EC 2.3.1.191
   (R)-3-Hydroxytetradecanoyl-[acyl-carrier protein] + UDP-3-O-(3-hydroxytetradecanoyl)-D-glucosamine -> Acyl carrier protein + H+ + UDP-2,3-bis(3-hydroxytetradecanoyl)glucosamine  (cytosol)
   Genes: lpxD

41. Lipid A disaccaride synthase, EC 2.4.1.182
   2,3-Bis(3-hydroxytetradecanoyl)-beta-D-glucosaminyl 1-phosphate + UDP-2,3-bis(3-hydroxytetradecanoyl)glucosamine -> H+ + Lipid A Disaccharide + UDP  (cytosol)
   Genes: lpxB

42. Tetraacyldisaccharide 4'kinase, EC 2.7.1.130
   ATP + Lipid A Disaccharide -> ADP + H+ + 2,3,2'3'-Tetrakis(beta-hydroxymyristoyl)-D-glucosaminyl-1,6-beta-D-glucosamine 1,4'-bisphosphate  (cytosol)
   Genes: lpxK

43. UDP-sugar hydrolase, EC 3.6.1.54
   H2O + UDP-2,3-bis(3-hydroxytetradecanoyl)glucosamine -> 2 H+ + 2,3-Bis(3-hydroxytetradecanoyl)-beta-D-glucosaminyl 1-phosphate + UMP  (cytosol)
   Genes: lpxH

44. UDP-L-Ara4N formyltransferase, EC 2.1.2.13
   10-Formyltetrahydrofolate + Uridine 5''-diphospho-{beta}-4-deoxy-4-amino-L-arabinose -> H+ + 5,6,7,8-Tetrahydrofolate + Uridine 5''-diphospho-{beta}-4-deoxy-4-formamido-L-arabinose  (cytosol)
   Genes: arnA

45. Undecaprenyl phosphate-L-Ara4FN formylase
   H2O + Undecaprenyl phosphate-4-amino-4-formyl-L-arabinose -> Formate + Undecaprenyl phosphate-4-amino-4-deoxy-L-arabinose  (cytosol)
   Genes: arnD

Genes: lptG, lptF, lptC, lptB, lptA, lptD, lptE, rfaD, lpxT, msbA, wzzE, wzyE, wzxE, lpxL, lpxM, lpxP, waaG, hldE, waaP, waaC, waaF, kdsB, kdsC, kdsA, lpxB, waaA, wbbJ, gmhA, lpxK, lpxD, arnA, lpxC, arnD, lpxH

Subsystem: Lipopolysaccharide Biosynthesis / Recycling